Glycine, serine, alanine, and threonine metabolism in Escherichia coli 96 0107
Subsystem of AGORA2 Escherichia coli 96 0107, a genome-scale metabolic model of Escherichia coli 96 0107, version 2.01. It holds 21 reactions and 32 genes.

reaction | equation | compartment | EC | gene rule | PMID
aspartate kinase, irreversible | L-aspartate + ATP -> 4-Phospho-L-aspartate + ADP | cytosol | - | 1005415.3.221.peg or 1005415.3.4874.peg or 1005415.3.4959.peg | -
aspartate-semialdehyde dehydrogenase | L-Aspartate 4-semialdehyde + Nicotinamide adenine dinucleotide phosphate + hydrogenphosphate <-> 4-Phospho-L-aspartate + proton + Nicotinamide adenine dinucleotide phosphate - reduced | cytosol | 1.2.1.11 | 1005415.3.4255_2.peg | -
choline dehydrogenase | Choline + Nicotinamide adenine dinucleotide -> betaine aldehyde + proton + Nicotinamide adenine dinucleotide - reduced | cytosol | 1.1.1.-, 1.1.1.1 | BD89_RS21825 or (BD89_RS03595 or BD89_RS21725 or BD89_RS14495 or BD89_RS15900 or BD89_RS00105) | -
betaine-aldehyde dehydrogenase | betaine aldehyde + Water + Nicotinamide adenine dinucleotide -> glycine betaine + 2 proton + Nicotinamide adenine dinucleotide - reduced | cytosol | 1.2.1.8 | BD89_RS21820 | -
betaine-aldehyde dehydrogenase | betaine aldehyde + Water + Nicotinamide adenine dinucleotide phosphate -> glycine betaine + 2 proton + Nicotinamide adenine dinucleotide phosphate - reduced | cytosol | 1.2.1.8 | BD89_RS21820 | -
homoserine dehydrogenase (NADH) | L-homoserine + Nicotinamide adenine dinucleotide <-> L-Aspartate 4-semialdehyde + proton + Nicotinamide adenine dinucleotide - reduced | cytosol | 1.1.1.3 | 1005415.3.221_1.peg or 1005415.3.4874_1.peg | -
homoserine dehydrogenase (NADPH) | L-homoserine + Nicotinamide adenine dinucleotide phosphate <-> L-Aspartate 4-semialdehyde + proton + Nicotinamide adenine dinucleotide phosphate - reduced | cytosol | 1.1.1.3 | 1005415.3.221.peg or 1005415.3.4874.peg | -
homoserine kinase | ATP + L-homoserine -> ADP + proton + O-phosphonato-L-homoserine(2-) | cytosol | 2.7.1.39 | 1005415.3.222_6.peg | -
Threonine Synthase | Water + O-phosphonato-L-homoserine(2-) -> hydrogenphosphate + L-threonine | cytosol | 4.2.3.1 | 1005415.3.223.peg | -
Threonine aldolase | L-threonine -> Acetaldehyde + Glycine | cytosol | - | 1005415.3.1170.peg | -
glycine-cleavage complex | Glycine + proton + Lipoylprotein -> S-Aminomethyldihydrolipoylprotein + Carbon dioxide | cytosol | 1.4.4.2 | BD89_RS07005 | -
glycine cleavage complex | S-Aminomethyldihydrolipoylprotein + 5,6,7,8-Tetrahydrofolate -> Dihydrolipolprotein + 5,10-Methylenetetrahydrofolate + Ammonium | cytosol | 2.1.2.10 | (BD89_RS06995 and BD89_RS07000) or (BD89_RS08890 or WP_001028610.1) | -
glycine-cleavage complex | Dihydrolipolprotein + Nicotinamide adenine dinucleotide -> proton + Lipoylprotein + Nicotinamide adenine dinucleotide - reduced | cytosol | 1.8.1.4 | BD89_RS22750 or (BD89_RS07000 and BD89_RS07005) or unknown genes and BD89_RS07000) | -
Glycine Hydroxymethyltransferase, Reversible | L-serine + 5,6,7,8-Tetrahydrofolate <-> Glycine + Water + 5,10-Methylenetetrahydrofolate | cytosol | 2.1.2.1 | 1005415.3.3359.peg | -
glycine C-acetyltransferase | Acetyl-CoA + Glycine <-> L-2-amino-3-oxobutanoic acid + Coenzyme A | cytosol | 2.3.1.29 | 1005415.3.4496_4.peg | -
L-threonine dehydrogenase | Nicotinamide adenine dinucleotide + L-threonine -> L-2-amino-3-oxobutanoic acid + proton + Nicotinamide adenine dinucleotide - reduced | cytosol | 1.1.1.103 | 1005415.3.4495.peg | -
L-Threonine Deaminase | L-threonine -> 2-Oxobutanoate + Ammonium | cytosol | 4.3.1.19 | 1005415.3.3958_2.peg or 1005415.3.4693_3.peg | -
O-carbamoyl-L-serine ammonia-lyase (decarboxylating; pyruvate-forming) | Water + proton + O-Carbamoyl-L-serine <-> Carbon dioxide + 2 Ammonium + Pyruvate | cytosol | - | WP_000626399.1 | -
Phosphoserine Transaminase | 3-phosphonatooxypyruvate(3-) + L-glutamate -> 2-Oxoglutarate + O-Phospho-L-serine | cytosol | 2.6.1.52 | 1005415.3.1207_2.peg | -
Phosphoserine Phosphatase (L-Serine) | Water + O-Phospho-L-serine -> hydrogenphosphate + L-serine | cytosol | 3.1.3.3 | 1005415.3.204_4.peg | -
d_Serine deaminase | D-serine -> Ammonium + Pyruvate | cytosol | 4.3.1.18 | WP_000426437.1 or BD89_RS09505 | -